Cardiolipin Biosynthesis CL(10:0/i-12:0/i-16:0/i-17:0) (SMP0180545)

Organism: Homo sapiens
Category: Metabolic

Summary:
Cardiolipin (CL) is an important component of the inner mitochondrial membrane where it constitutes about 20% of the total lipid composition. It is essential for the optimal function of numerous enzymes that are involved in mitochondrial energy metabolism (Wikipedia). Cardiolipin biosynthesis occurs mainly in the mitochondria, but there also exists an alternative synthesis route for CDP-diacylglycerol that takes place in the endoplasmic reticulum. This second route may supplement this pathway. All membrane-localized enzymes are coloured dark green in the image. First, dihydroxyacetone phosphate (or glycerone phosphate) from glycolysis is used by the cytosolic enzyme glycerol-3-phosphate dehydrogenase [NAD(+)] to synthesize sn-glycerol 3-phosphate. Second, the mitochondrial outer membrane enzyme glycerol-3-phosphate acyltransferase esterifies an acyl-group to the sn-1 position of sn-glycerol 3-phosphate to form 1-acyl-sn-glycerol 3-phosphate (lysophosphatidic acid or LPA). Third, the enzyme 1-acyl-sn-glycerol-3-phosphate acyltransferase converts LPA into phosphatidic acid (PA or 1,2-diacyl-sn-glycerol 3-phosphate) by esterifying an acyl-group to the sn-2 position of the glycerol backbone. PA is then transferred to the inner mitochondrial membrane to continue cardiolipin synthesis. Fourth, magnesium-dependent phosphatidate cytidylyltransferase catalyzes the conversion of PA into CDP-diacylglycerol. Fifth, CDP-diacylglycerol--glycerol-3-phosphate 3-phosphatidyltransferase synthesizes phosphatidylglycerophosphate (PGP). Sixth, phosphatidylglycerophosphatase and protein-tyrosine phosphatase dephosphorylates PGP to form phosphatidylglycerol (PG). Last, cardiolipin synthase catalyzes the synthesis of cardiolipin by transferring a phosphatidyl group from a second CDP-diacylglycerol to PG. It requires a divalent metal cation cofactor.

Proteins:
Glycerol-3-phosphate dehydrogenase [NAD(+)], cytoplasmic (GPD1, P21695); 1-Acyl-sn-glycerol-3-phosphate acyltransferase epsilon (AGPAT5, Q9NUQ2); Phosphatidate cytidylyltransferase 2 (CDS2, O95674); CDP-diacylglycerol--glycerol-3-phosphate 3-phosphatidyltransferase, mitochondrial (PGS1, Q32NB8); Phosphatidylglycerophosphatase and protein-tyrosine phosphatase 1 (PTPMT1, Q8WUK0); Cardiolipin synthase (CRLS1, Q9UJA2); Glycerol-3-phosphate acyltransferase

Genes in the diagram:
GPAM

Metabolites:
CDP-DG(i-16:0/i-17:0); Coenzyme A; Cytidine monophosphate; Cytidine triphosphate; Decanoyl-CoA; Dihydroxyacetone phosphate; Glycerol 3-phosphate; Hydrogen Ion; Isododecanoyl-CoA; LysoPA(10:0/0:0); NAD; NADH; PA(10:0/i-12:0); PG(16:0/16:0); Phosphate; Pyrophosphate; Water

Reactions among these elements:
1. Dihydroxyacetone phosphate + NADH => Glycerol 3-phosphate + NAD; catalysed by Glycerol-3-phosphate dehydrogenase [NAD(+)], cytoplasmic (GPD1)
2. Decanoyl-CoA + Glycerol 3-phosphate => Coenzyme A + LysoPA(10:0/0:0); catalysed by Glycerol-3-phosphate acyltransferase (GPAM), glycerol-3-phosphate acyltransferase
3. LysoPA(10:0/0:0) + Isododecanoyl-CoA => Coenzyme A + PA(10:0/i-12:0); catalysed by 1-Acyl-sn-glycerol-3-phosphate acyltransferase epsilon

References:
PMID 16678169, PMID 21173190, PMID 22409430, PMID 18238778, PMID 16460752, PMID 24549054, PMID 7772607, PMID 14702039, PMID 17974005